Lysine biosynthesis in Ligilactobacillus aviarius subsp. aviarius DSM 20655
Subsystem of Lactobacillus aviarius subsp. aviarius DSM 20655 (Tjmoutinho/Lactobacillus), a genome-scale metabolic model of Ligilactobacillus aviarius subsp. aviarius DSM 20655. It holds 3 reactions.
The model file names no subsystems; reactions are grouped by the subsystem or pathway that their identifiers have in BiGG, VMH, KEGG or MetaCyc, so a group may be only a fragment of its pathway.

1. rxn03012, EC 3.5.99.-
   L-2-Amino-6-oxopimelate -> H2O + H+ + tetrahydrodipicolinate  (cytosol)

2. UDP-N-acetylmuramoyl-L-alanyl-D-glutamate:(L)-meso-2,6-diaminoheptanedioate gamma-ligase (ADP-forming), EC 6.3.2.13
   ATP + meso-2,6-Diaminopimelate + UDP-N-acetylmuramoyl-L-alanyl-D-glutamate -> ADP + Phosphate + H+ + UDP-N-acetylmuramoyl-L-alanyl-D-gamma-glutamyl-meso-2-6-diaminopimelate  (cytosol)

3. UDP-N-acetylmuramoyl-L-alanyl-D-glutamyl-meso-2,6-diaminoheptanedioate:D-alanyl-D-alanine ligase(ADP-forming), EC 6.3.2.10, 6.3.2.15
   ATP + Ala-Ala + UDP-N-acetylmuramoyl-L-alanyl-D-gamma-glutamyl-meso-2-6-diaminopimelate -> ADP + Phosphate + H+ + UDP-N-acetylmuramoyl-L-alanyl-D-glutamyl-6-carboxy-L-lysyl-D-alanyl- D-alanine  (cytosol)